Pathway: Metabolic pathways - Papaver somniferum (opium poppy) (part 6 of 16)
KEGG pathway psom01100
Organism: Papaver somniferum (opium poppy) (Eukaryotes > Plants > Eudicots > Poppy family)
The steps and any description are KEGG's general ones. This genome's genes are matched to them by orthology.

Lipoic acid biosynthesis, plants and bacteria, octanoyl-ACP => dihydrolipoyl-E2/H (module M00881, complete in this genome):
(3) From the substrate of step 1: Octanoyl-[acp] <=> [Glycine cleavage system H]-N6-octanoyl-L-lysine. Octanoyl-[acp] + Glycine cleavage system H <=> [Glycine cleavage system H]-N6-octanoyl-L-lysine + Acyl-carrier protein (R12428, EC 2.3.1.181). Catalysed by lipoyl(octanoyl) transferase: 113288885, 113330550, 113359527, 113359888; lipoyl(octanoyl) transferase 2: 113284386, 113310224, 113355541.
(4) [Glycine cleavage system H]-N6-octanoyl-L-lysine <=> Dihydrolipoylprotein. [Glycine cleavage system H]-N6-octanoyl-L-lysine + [Fe-S] cluster scaffold protein carrying a [4Fe-4S]2+ cluster + 2 S-Adenosyl-L-methionine + 2 Reduced [2Fe-2S] ferredoxin + 8 H+ <=> Dihydrolipoylprotein + [Fe-S] cluster scaffold protein + 2 Hydrogen sulfide + 4 Fe2+ + 2 L-Methionine + 2 5'-Deoxyadenosine + 2 Oxidized [2Fe-2S] ferredoxin (R12424, EC 2.8.1.8). Catalysed by lipoyl synthase: 113287638, 113297614, 113301815, 113306002.

UDP-GlcNAc biosynthesis, eukaryotes, Fru-6P => UDP-GlcNAc (module M00892, complete in this genome):
(1) D-Fructose 6-phosphate <=> D-Glucosamine 6-phosphate. L-Glutamine + D-Fructose 6-phosphate <=> L-Glutamate + D-Glucosamine 6-phosphate (R00768, EC 2.6.1.16). Catalysed by glutamine---fructose-6-phosphate transaminase (isomerizing): 113313128, 113323366.
(2) D-Glucosamine 6-phosphate <=> N-Acetyl-D-glucosamine 6-phosphate. Acetyl-CoA + D-Glucosamine 6-phosphate <=> CoA + N-Acetyl-D-glucosamine 6-phosphate (R02058, EC 2.3.1.4). Catalysed by glucosamine-phosphate N-acetyltransferase: 113309413, 113321092.
(3) N-Acetyl-D-glucosamine 6-phosphate <=> N-Acetyl-alpha-D-glucosamine 1-phosphate (R08193, EC 5.4.2.3). Catalysed by phosphoacetylglucosamine mutase: 113281010, 113286909, 113297343.
(4) N-Acetyl-alpha-D-glucosamine 1-phosphate <=> UDP-N-acetyl-alpha-D-glucosamine. UTP + N-Acetyl-alpha-D-glucosamine 1-phosphate <=> Diphosphate + UDP-N-acetyl-alpha-D-glucosamine (R00416, EC 2.7.7.23). Catalysed by UDP-N-acetylglucosamine/UDP-N-acetylgalactosamine diphosphorylase: 113287320, 113295293.

Phenylalanine biosynthesis, chorismate => arogenate => phenylalanine (module M00910, complete in this genome):
(1) Chorismate <=> Prephenate (R01715, EC 5.4.99.5). Catalysed by chorismate mutase: 113273978, 113299889, 113300244, 113310207, 113322550.
(2) Prephenate <=> L-Arogenate. Oxaloacetate + L-Arogenate <=> L-Aspartate + Prephenate (R01731, EC 2.6.1.78). Catalysed by bifunctional aspartate aminotransferase and glutamate/aspartate-prephenate aminotransferase: 113331727, 113347486. Alternatively: L-Arogenate + 2-Oxoglutarate <=> Prephenate + L-Glutamate (R07276, EC 2.6.1.79). Catalysed by bifunctional aspartate aminotransferase and glutamate/aspartate-prephenate aminotransferase: 113331727, 113347486.
(3) L-Arogenate <=> L-Phenylalanine. L-Arogenate <=> L-Phenylalanine + H2O + CO2 (R00691, EC 4.2.1.51, 4.2.1.91). Catalysed by arogenate/prephenate dehydratase: 113272950, 113287964, 113298789, 113305132, 113305246, 113310192, 113310388, 113310843, 113310943, 113310945, 113319398, 113321572, 113321573, 113322386, 113348552, 113360360.

Proline metabolism (module M00972, complete in this genome):
(1) L-Ornithine <=> L-Glutamate 5-semialdehyde. L-Ornithine + 2-Oxoglutarate <=> L-Glutamate 5-semialdehyde + L-Glutamate (R00667, EC 2.6.1.13). Catalysed by ornithine--oxo-acid transaminase: 113295411.
(2) L-Glutamate 5-semialdehyde <=> (S)-1-Pyrroline-5-carboxylate. L-Glutamate 5-semialdehyde <=> (S)-1-Pyrroline-5-carboxylate + H2O (R03314). Non-enzymatic.
(3) (S)-1-Pyrroline-5-carboxylate <=> L-Proline. L-Proline + NAD+ <=> (S)-1-Pyrroline-5-carboxylate + NADH + H+ (R01248, EC 1.5.1.2). Catalysed by pyrroline-5-carboxylate reductase: 113303001, 113317308, 113350141. Alternatively: L-Proline + NADP+ <=> (S)-1-Pyrroline-5-carboxylate + NADPH + H+ (R01251, EC 1.5.1.2). Catalysed by pyrroline-5-carboxylate reductase: 113303001, 113317308, 113350141.
(4) L-Proline <=> (S)-1-Pyrroline-5-carboxylate. L-Proline + Quinone <=> (S)-1-Pyrroline-5-carboxylate + Hydroquinone (R01253, EC 1.5.5.2). Catalysed by proline dehydrogenase: 113275686, 113275687, 113275688, 113281924, 113281926, 113281927.

Thiamine salvage pathway, HMP/HET => TMP (module M00899, complete in this genome):
(1) 5-(2-Hydroxyethyl)-4-methylthiazole <=> 4-Methyl-5-(2-phosphooxyethyl)thiazole. ATP + 5-(2-Hydroxyethyl)-4-methylthiazole <=> ADP + 4-Methyl-5-(2-phosphooxyethyl)thiazole (R04448, EC 2.7.1.50). Catalysed by hydroxyethylthiazole kinase: 113283061, 113296816.
(2) New starting compound: 4-Amino-5-hydroxymethyl-2-methylpyrimidine <=> 4-Amino-2-methyl-5-(phosphooxymethyl)pyrimidine. ATP + 4-Amino-5-hydroxymethyl-2-methylpyrimidine <=> ADP + 4-Amino-2-methyl-5-(phosphooxymethyl)pyrimidine (R03471, EC 2.7.1.49). Catalysed by hydroxymethylpyrimidine kinase / phosphomethylpyrimidine kinase / thiamine-phosphate diphosphorylase: 113283385, 113356580.
(3) 4-Amino-2-methyl-5-(phosphooxymethyl)pyrimidine <=> 4-Amino-5-hydroxymethyl-2-methylpyrimidine diphosphate. Reaction R04509 (113283385, 113356580), as in step 4 of module M00897.
(4) 4-Amino-5-hydroxymethyl-2-methylpyrimidine diphosphate + 4-Methyl-5-(2-phosphooxyethyl)thiazole <=> Thiamin monophosphate. 4-Amino-5-hydroxymethyl-2-methylpyrimidine diphosphate + 4-Methyl-5-(2-phosphooxyethyl)thiazole <=> Diphosphate + Thiamin monophosphate (R03223, EC 2.5.1.3). Catalysed by hydroxymethylpyrimidine kinase / phosphomethylpyrimidine kinase / thiamine-phosphate diphosphorylase: 113283385, 113356580.

Melatonin biosynthesis, plants, tryptophan => serotonin => melatonin (module M00936, complete in this genome):
(1) L-Tryptophan <=> Tryptamine. L-Tryptophan <=> Tryptamine + CO2 (R00685, EC 4.1.1.105, 4.1.1.28). Catalysed by aromatic-L-amino-acid/L-tryptophan decarboxylase: 113275368, 113282258, 113282799, 113285898, 113286311, 113286782, 113286784, 113286785, 113289816, 113300024, 113300033, 113300401, 113300565, 113315171, 113317135, 113317142, 113328604, 113328798, 113335689, 113336160, 113336161, 113336168, 113336188, 113336203, 113342821, 113347922, 113348283, 113349080, 113349082, 113349848, 113355340, 113355837.
(2) Tryptamine <=> Serotonin. Tryptamine + [Reduced NADPH---hemoprotein reductase] + Oxygen <=> Serotonin + [Oxidized NADPH---hemoprotein reductase] + H2O (R12659, EC 1.14.14.186). Catalysed by tryptamine 5-hydroxylase: 113282738, 113355893.
(3) Serotonin <=> N-Acetylserotonin. Acetyl-CoA + Serotonin <=> CoA + N-Acetylserotonin (R02911, EC 2.3.1.87). Catalysed by aralkylamine N-acetyltransferase: 113273943, 113277521, 113283619, 113357903.
(4) N-Acetylserotonin <=> Melatonin. S-Adenosyl-L-methionine + N-Acetylserotonin <=> S-Adenosyl-L-homocysteine + Melatonin (R03130, EC 2.1.1.4). Catalysed by caffeic acid 3-O-methyltransferase / acetylserotonin O-methyltransferase / flavone 3'-O-methyltransferase: 113286544, 113288498, 113326813, 113332502, 113341805, 113346262, 113346520; acetylserotonin O-methyltransferase, plant: 113313549, 113314363, 113330080, 113345960.

Lutein biosynthesis, plants, lycopene => lutein (module M01040, complete in this genome):
(1) Lycopene <=> delta-Carotene (R06963, EC 5.5.1.18). Catalysed by lycopene epsilon-cyclase: 113294804, 113318755.
(2) delta-Carotene <=> alpha-Carotene (R06962, EC 5.5.1.19). Catalysed by lycopene beta-cyclase: 113274665, 113304188.
(3) alpha-Carotene <=> Zeinoxanthin. alpha-Carotene + 2 Reduced ferredoxin + H+ + Oxygen <=> Zeinoxanthin + 2 Oxidized ferredoxin + H2O (R07530, EC 1.14.15.24, 1.14.-.-). Catalysed by beta-carotene 3-hydroxylase: 113274613, 113304779; beta-ring hydroxylase: 113283070, 113296827.
(4) Zeinoxanthin <=> Lutein. Zeinoxanthin + [Reduced NADPH---hemoprotein reductase] + Oxygen <=> Lutein + [Oxidized NADPH---hemoprotein reductase] + H2O (R07531, EC 1.14.14.158). Catalysed by carotenoid epsilon hydroxylase: 113313399.

Xanthophyll cycle (module M01046, complete in this genome):
(1) Violaxanthin <=> Antheraxanthin. Violaxanthin + Ascorbate <=> Antheraxanthin + Dehydroascorbate + H2O (R07178, EC 1.23.5.1). Catalysed by violaxanthin de-epoxidase: 113282971, 113296739.
(2) Antheraxanthin <=> Zeaxanthin. Antheraxanthin + Ascorbate <=> Zeaxanthin + Dehydroascorbate + H2O (R07179, EC 1.23.5.1). Catalysed by violaxanthin de-epoxidase: 113282971, 113296739.
(3) Zeaxanthin <=> Antheraxanthin. Zeaxanthin + 2 Reduced ferredoxin + 2 H+ + Oxygen <=> Antheraxanthin + 2 Oxidized ferredoxin + H2O (R06946, EC 1.14.15.21). Catalysed by zeaxanthin epoxidase: 113324401, 113346654, 113356850.
(4) Antheraxanthin <=> Violaxanthin. Antheraxanthin + 2 Reduced ferredoxin + 2 H+ + Oxygen <=> Violaxanthin + 2 Oxidized ferredoxin + H2O (R06947, EC 1.14.15.21). Catalysed by zeaxanthin epoxidase: 113324401, 113346654, 113356850.

Zeaxanthin biosynthesis, lycopene => beta-carotene => zeaxanthin (module M01045, complete in this genome):
(1) Lycopene <=> gamma-Carotene (R05341, EC 5.5.1.19). Catalysed by lycopene beta-cyclase: 113274665, 113304188.
(2) gamma-Carotene <=> beta-Carotene (R03824, EC 5.5.1.19). Catalysed by lycopene beta-cyclase: 113274665, 113304188.
(3) beta-Carotene => beta-Cryptoxanthin. beta-Carotene + 2 Reduced ferredoxin + H+ + Oxygen <=> beta-Cryptoxanthin + 2 Oxidized ferredoxin + H2O (R07558, EC 1.14.15.24, 1.14.-.-). Catalysed by beta-carotene 3-hydroxylase: 113274613, 113304779; beta-ring hydroxylase: 113283070, 113296827.
(4) beta-Cryptoxanthin => Zeaxanthin. beta-Cryptoxanthin + 2 Reduced ferredoxin + H+ + Oxygen <=> Zeaxanthin + 2 Oxidized ferredoxin + H2O (R07559, EC 1.14.15.24, 1.14.-.-). Catalysed by beta-carotene 3-hydroxylase: 113274613, 113304779; beta-ring hydroxylase: 113283070, 113296827.

Serine biosynthesis, glycerate-3P => serine (module M00020, complete in this genome):
(1) 3-Phospho-D-glycerate <=> 3-Phosphonooxypyruvate. 3-Phospho-D-glycerate + NAD+ <=> 3-Phosphonooxypyruvate + NADH + H+ (R01513, EC 1.1.1.95). Catalysed by D-3-phosphoglycerate dehydrogenase / 2-oxoglutarate reductase: 113297739, 113301320, 113346715, 113356879.
(2) 3-Phosphonooxypyruvate <=> O-Phospho-L-serine. O-Phospho-L-serine + 2-Oxoglutarate <=> 3-Phosphonooxypyruvate + L-Glutamate (R04173, EC 2.6.1.52). Catalysed by phosphoserine aminotransferase: 113298868, 113313445.
(3) O-Phospho-L-serine <=> L-Serine. O-Phospho-L-serine + H2O <=> L-Serine + Orthophosphate (R00582, EC 3.1.3.3). Catalysed by phosphoserine phosphatase: 113271719, 113280986.

GABA (gamma-Aminobutyrate) shunt (module M00027, complete in this genome):
(1) L-Glutamate <=> 4-Aminobutanoate. L-Glutamate <=> 4-Aminobutanoate + CO2 (R00261, EC 4.1.1.15). Catalysed by glutamate decarboxylase: 113277470, 113296491, 113296516, 113298332, 113298338, 113303166, 113316969, 113319270, 113319520, 113336305, 113341820, 113356073.
(2) 4-Aminobutanoate <=> Succinate semialdehyde. 4-Aminobutanoate + Pyruvate <=> Succinate semialdehyde + L-Alanine (R10178, EC 2.6.1.96). Catalysed by 4-aminobutyrate---pyruvate transaminase: 113279738, 113290086.
(3) Succinate semialdehyde <=> Succinate. Succinate semialdehyde + NAD+ + H2O <=> Succinate + NADH + H+ (R00713, EC 1.2.1.24). Catalysed by succinate-semialdehyde dehydrogenase, mitochondrial: 113301351, 113310391, 113321851, 113356511.

Ethylene biosynthesis, methionine => ethylene (module M00368, complete in this genome):
(1) L-Methionine <=> S-Adenosyl-L-methionine. Reaction R00177 (113298671, 113304689, 113307622, 113309574, 113319259, 113333296, 113334825, 113338826, 113343384, 113346988), as in step 1 of module M00034.
(2) S-Adenosyl-L-methionine <=> 1-Aminocyclopropane-1-carboxylate. S-Adenosyl-L-methionine <=> 1-Aminocyclopropane-1-carboxylate + 5'-Methylthioadenosine (R00179, EC 4.4.1.14). Catalysed by 1-aminocyclopropane-1-carboxylate synthase: 113278032, 113293988, 113293991, 113300486, 113300521, 113300612, 113316306, 113316308, 113319170, 113319212, 113319394, 113328949, 113347971, 113351239, 113353425, 113354097, 113354154, 113354155, 113361394; 1-aminocyclopropane-1-carboxylate synthase 1/2/6: 113299227, 113358382.
(3) 1-Aminocyclopropane-1-carboxylate <=> Ethylene. 1-Aminocyclopropane-1-carboxylate + Ascorbate + Oxygen <=> Ethylene + Cyanide ion + Dehydroascorbate + CO2 + 2 H2O (R07214, EC 1.14.17.4). Catalysed by aminocyclopropanecarboxylate oxidase: 113288051, 113295123, 113303747, 113315055, 113318228, 113335816, 113348538.

C10-C20 isoprenoid biosynthesis, bacteria (module M00364, complete in this genome):
(1) Dimethylallyl diphosphate + Isopentenyl diphosphate <=> Geranyl diphosphate. Dimethylallyl diphosphate + Isopentenyl diphosphate <=> Diphosphate + Geranyl diphosphate (R01658, EC 2.5.1.1). Catalysed by farnesyl diphosphate synthase: 113288209, 113301776, 113348441, 113348916; geranylgeranyl diphosphate synthase, type II: 113272546, 113277596, 113289300, 113296315, 113346765, 113356962; geranyl diphosphate synthase: 113278689, 113279557, 113286673, 113289802, 113290110, 113293504, 113298890, 113299887, 113300602, 113307663, 113307706, 113326317.
(2) Geranyl diphosphate + Isopentenyl diphosphate <=> trans,trans-Farnesyl diphosphate. Geranyl diphosphate + Isopentenyl diphosphate <=> Diphosphate + trans,trans-Farnesyl diphosphate (R02003, EC 2.5.1.10). Catalysed by farnesyl diphosphate synthase: 113288209, 113301776, 113348441, 113348916; geranylgeranyl diphosphate synthase, type II: 113272546, 113277596, 113289300, 113296315, 113346765, 113356962.
(3) trans,trans-Farnesyl diphosphate + Isopentenyl diphosphate <=> Geranylgeranyl diphosphate. trans,trans-Farnesyl diphosphate + Isopentenyl diphosphate <=> Diphosphate + Geranylgeranyl diphosphate (R02061, EC 2.5.1.29). Catalysed by geranylgeranyl diphosphate synthase, type II: 113272546, 113277596, 113289300, 113296315, 113346765, 113356962.

Inositol phosphate metabolism, Ins(1,3,4)P3 => phytate (module M00132, complete in this genome):
(1) 1D-myo-Inositol 1,3,4-trisphosphate <=> 1D-myo-Inositol 1,3,4,6-tetrakisphosphate. ATP + 1D-myo-Inositol 1,3,4-trisphosphate <=> ADP + 1D-myo-Inositol 1,3,4,6-tetrakisphosphate (R03429, EC 2.7.1.159). Catalysed by inositol-1,3,4-trisphosphate 5/6-kinase / inositol-tetrakisphosphate 1-kinase: 113285399, 113288463, 113299909, 113299910, 113322293, 113331938, 113347377, 113362196; inositol-1,3,4-trisphosphate 5/6-kinase: 113319788, 113329554.
(2) 1D-myo-Inositol 1,3,4,6-tetrakisphosphate <=> 1D-myo-Inositol 1,3,4,5,6-pentakisphosphate. ATP + 1D-myo-Inositol 1,3,4,6-tetrakisphosphate <=> ADP + 1D-myo-Inositol 1,3,4,5,6-pentakisphosphate (R03478, EC 2.7.1.140). Catalysed by inositol-polyphosphate multikinase: 113278321, 113309840, 113310350, 113322567, 113338775.
(3) 1D-myo-Inositol 1,3,4,5,6-pentakisphosphate <=> Phytic acid. Phytic acid + ADP <=> 1D-myo-Inositol 1,3,4,5,6-pentakisphosphate + ATP (R05202, EC 2.7.1.158). Catalysed by inositol-pentakisphosphate 2-kinase: 113288466, 113288681.

Flavonoid biosynthesis, naringenin => pelargonidin (module M00138, complete in this genome):
(1) Naringenin <=> Dihydrokaempferol. Naringenin + 2-Oxoglutarate + Oxygen <=> Dihydrokaempferol + Succinate + CO2 (R02444, EC 1.14.11.9). Catalysed by naringenin 3-dioxygenase: 113288864, 113290254.
(2) Dihydrokaempferol <=> cis-3,4-Leucopelargonidin. cis-3,4-Leucopelargonidin + NADP+ <=> Dihydrokaempferol + NADPH + H+ (R03123, EC 1.1.1.219). Catalysed by bifunctional dihydroflavonol 4-reductase/flavanone 4-reductase: 113333459, 113345760.
(3) cis-3,4-Leucopelargonidin <=> Pelargonidin. cis-3,4-Leucopelargonidin + 2-Oxoglutarate + Oxygen <=> Pelargonidin + Succinate + CO2 + 2 H2O (R04276, EC 1.14.20.4). Catalysed by anthocyanidin synthase: 113275014, 113304591.

Proline biosynthesis, glutamate => proline (module M00015, complete in this genome):
(1) L-Glutamate <=> L-Glutamyl 5-phosphate. ATP + L-Glutamate <=> ADP + L-Glutamyl 5-phosphate (R00239, EC 2.7.2.11). Catalysed by delta-1-pyrroline-5-carboxylate synthetase: 113308039, 113309744, 113310343, 113320821, 113344699.
(2) L-Glutamyl 5-phosphate <=> L-Glutamate 5-semialdehyde. L-Glutamate 5-semialdehyde + Orthophosphate + NADP+ <=> L-Glutamyl 5-phosphate + NADPH + H+ (R03313, EC 1.2.1.41). Catalysed by delta-1-pyrroline-5-carboxylate synthetase: 113308039, 113309744, 113310343, 113320821, 113344699.
(3) L-Glutamate 5-semialdehyde <=> (S)-1-Pyrroline-5-carboxylate. L-Glutamate 5-semialdehyde <=> (S)-1-Pyrroline-5-carboxylate + H2O (R03314). Non-enzymatic.
(4) (S)-1-Pyrroline-5-carboxylate <=> L-Proline. Reaction R01251 (113303001, 113317308, 113350141), as in step 3 of module M00972.

Acylglycerol degradation (module M00098, complete in this genome):
(1) Triacylglycerol <=> 1,2-Diacyl-sn-glycerol. Triacylglycerol + H2O <=> 1,2-Diacyl-sn-glycerol + Fatty acid (R02250, EC 3.1.1.3). Catalysed by TAG lipase / steryl ester hydrolase / phospholipase A2 / LPA acyltransferase: 113282928, 113296699.
(2) 1,2-Diacyl-sn-glycerol <=> 1-Acylglycerol. 1,2-Diacyl-sn-glycerol + H2O <=> 1-Acylglycerol + Fatty acid (R02687, EC 3.1.1.3). Catalysed by TAG lipase / steryl ester hydrolase / phospholipase A2 / LPA acyltransferase: 113282928, 113296699.
(3) 1-Acylglycerol <=> Glycerol. 1-Acylglycerol + H2O <=> Glycerol + Fatty acid (R01351, EC 3.1.1.23). Catalysed by acylglycerol lipase: 113275273, 113275589, 113278570, 113282031, 113282588, 113284573, 113287644, 113306049, 113331001, 113337676, 113337688, 113359670.

Betaine biosynthesis, choline => betaine (module M00555, complete in this genome):
(1) Choline <=> Betaine aldehyde. Choline + Oxygen + 2 Reduced ferredoxin + 2 H+ <=> Betaine aldehyde + 2 H2O + 2 Oxidized ferredoxin (R07409, EC 1.14.15.7). Catalysed by choline monooxygenase: 113299379, 113358627.
(2) Betaine aldehyde <=> Betaine. Betaine aldehyde + NAD+ + H2O <=> Betaine + NADH + 2 H+ (R02565, EC 1.2.1.8). Catalysed by betaine-aldehyde dehydrogenase: 113272418, 113276374, 113313674, 113323772, 113343708; aldehyde dehydrogenase family 7 member A1: 113328159, 113337233. Alternatively: Betaine aldehyde + NADP+ + H2O <=> Betaine + NADPH + 2 H+ (R02566, EC 1.2.1.8). Catalysed by betaine-aldehyde dehydrogenase: 113272418, 113276374, 113313674, 113323772, 113343708; aldehyde dehydrogenase family 7 member A1: 113328159, 113337233.

Assimilatory nitrate reduction, nitrate => ammonia (module M00531, complete in this genome):
(1) Nitrate <=> Nitrite. Nitrite + NAD+ + H2O <=> Nitrate + NADH + H+ (R00794, EC 1.7.1.1, 1.7.1.2). Catalysed by nitrate reductase (NAD(P)H): 113346441, 113356231. Alternatively: Nitrite + NADP+ + H2O <=> Nitrate + NADPH + H+ (R00796, EC 1.7.1.2, 1.7.1.3). Catalysed by nitrate reductase (NAD(P)H): 113346441, 113356231.
(2) Nitrite <=> Ammonia. Ammonia + 2 H2O + 6 Oxidized ferredoxin <=> Nitrite + 6 Reduced ferredoxin + 6 H+ (R00790, EC 1.7.7.1). Catalysed by ferredoxin-nitrite reductase: 113346649, 113356842.

Pectin degradation (module M00081, complete in this genome):
(1) Pectin <=> Pectate. Pectin + n H2O <=> n Methanol + Pectate (R02362, EC 3.1.1.11). Catalysed by pectinesterase: 113280416, 113290981, 113291221, 113293739, 113299901, 113302284, 113308725, 113312576, 113317172, 113318319, 113319681, 113326312, 113326574, 113326729, 113328209, 113329871, 113333092, 113333124, 113333153, 113334253, 113334492, 113335654, 113335673, 113335792, 113336068, 113336205, 113337169, 113337448, 113339931, 113340323, 113340358, 113341708, 113341759, 113341760, 113344357, 113345220, 113345467, 113345493, 113345509, 113345544, 113345583, 113346687, 113346961, 113347030, 113347031, 113348884, 113353579, 113354011, 113354257, 113355233, 113355234, 113355235, 113355236, 113359374, 113360620, 113360750, 113361409.
(2) Pectate <=> Digalacturonate. Pectate + H2O <=> Digalacturonate + Pectate (R02360, EC 3.2.1.15). Catalysed by polygalacturonase: 113271955, 113272047, 113272745, 113274563, 113277315, 113278304, 113279049, 113283894, 113283895, 113285580, 113296119, 113296122, 113300274, 113300306, 113308708, 113309829, 113311145, 113314368, 113315439, 113318689, 113319267, 113320735, 113320749, 113321044, 113321086, 113321210, 113321903, 113326154, 113327911, 113328273, 113329433, 113329459, 113329556, 113329819, 113329820, 113329825, 113329826, 113329827, 113329961, 113330145, 113330230, 113330237, 113331153, 113336059, 113338222, 113338233, 113338241, 113338251, 113338260, 113338451, 113339435, 113339743, 113344928, 113347968, 113348721, 113351590, 113353879, 113359226.
(3) Digalacturonate <=> D-Galacturonate. Digalacturonate + H2O <=> 2 D-Galacturonate (R07413, EC 3.2.1.67). Catalysed by galacturan 1,4-alpha-galacturonidase: 113282480, 113282718, 113287031, 113288094, 113289652, 113307839, 113322095, 113352561.

Phosphatidylethanolamine (PE) biosynthesis, ethanolamine => PE (module M00092, complete in this genome):
(1) Ethanolamine <=> Ethanolamine phosphate. ATP + Ethanolamine <=> ADP + Ethanolamine phosphate (R01468, EC 2.7.1.82). Catalysed by ethanolamine kinase: 113340822, 113355735; choline/ethanolamine kinase: 113283163, 113287075, 113344204, 113347426, 113357234.
(2) Ethanolamine phosphate <=> CDP-ethanolamine. CTP + Ethanolamine phosphate <=> Diphosphate + CDP-ethanolamine (R02038, EC 2.7.7.14). Catalysed by ethanolamine-phosphate cytidylyltransferase: 113299982, 113310439, 113322162, 113358790.
(3) CDP-ethanolamine <=> Phosphatidylethanolamine. CDP-ethanolamine + 1,2-Diacyl-sn-glycerol <=> CMP + Phosphatidylethanolamine (R02057, EC 2.7.8.1). Catalysed by ethanolaminephosphotransferase: 113318894, 113334139.

Arginine biosynthesis, ornithine => arginine (module M00844, complete in this genome):
(1) Carbamoyl phosphate + L-Ornithine <=> L-Citrulline. Carbamoyl phosphate + L-Ornithine <=> Orthophosphate + L-Citrulline (R01398, EC 2.1.3.3). Catalysed by ornithine carbamoyltransferase: 113300230, 113336646, 113343106, 113348501.
(2) L-Citrulline + L-Aspartate <=> N-(L-Arginino)succinate. ATP + L-Citrulline + L-Aspartate <=> AMP + Diphosphate + N-(L-Arginino)succinate (R01954, EC 6.3.4.5). Catalysed by argininosuccinate synthase: 113275050, 113304656.
(3) N-(L-Arginino)succinate <=> L-Arginine + Fumarate. N-(L-Arginino)succinate <=> Fumarate + L-Arginine (R01086, EC 4.3.2.1). Catalysed by argininosuccinate lyase: 113318685, 113349722, 113357605.

UDP-Xyl/L-Ara biosynthesis, UDP-Glc => UDP-Xyl => UDP-L-Ala (module M00997, complete in this genome):
(1) UDP-glucose <=> UDP-glucuronate. UDP-glucose + H2O + 2 NAD+ <=> UDP-glucuronate + 2 NADH + 2 H+ (R00286, EC 1.1.1.22). Catalysed by UDPglucose 6-dehydrogenase: 113275836, 113280215, 113281781, 113290028, 113300198, 113343078.
(2) UDP-glucuronate <=> UDP-D-xylose. UDP-glucuronate <=> UDP-D-xylose + CO2 (R01384, EC 4.1.1.35). Catalysed by UDP-glucuronate decarboxylase: 113309418, 113310183, 113310378, 113317318, 113322172, 113343540, 113345391, 113350288, 113355153; UDP-apiose/xylose synthase: 113309492, 113338677.
(3) UDP-D-xylose <=> UDP-L-arabinose. UDP-L-arabinose <=> UDP-D-xylose (R01473, EC 5.1.3.5). Catalysed by UDP-arabinose 4-epimerase: 113289831, 113312717, 113323941, 113347617, 113350369.

Sulfoquinovosyldiacylglycerol (SQDG) biosynthesis, glucose-1P => SQDG (module M01048, complete in this genome):
(1) D-Glucose 1-phosphate <=> UDP-glucose. Reaction R00289 (113298328, 113303175, 113291734, 113326815, 113332494, 113358220, 113284203, 113355430), as in step 1 of module M00854.
(2) UDP-glucose <=> UDP-6-sulfoquinovose. UDP-glucose + Sulfite <=> UDP-6-sulfoquinovose + H2O (R05775, EC 3.13.1.1). Catalysed by UDP-sulfoquinovose synthase: 113310776, 113322379.
(3) UDP-6-sulfoquinovose + 1,2-Diacyl-sn-glycerol <=> Sulfoquinovosyldiacylglycerol. UDP-6-sulfoquinovose + 1,2-Diacyl-sn-glycerol <=> Sulfoquinovosyldiacylglycerol + UDP (R06867). Catalysed by sulfoquinovosyltransferase: 113310666, 113338869.

UDP-L-Rha biosynthesis, UDP-Glc => UDP-L-Rha (module M01021, complete in this genome):
(1) UDP-glucose <=> UDP-4-dehydro-6-deoxy-D-glucose. UDP-glucose <=> UDP-4-dehydro-6-deoxy-D-glucose + H2O (R00293, EC 4.2.1.76). Catalysed by UDP-glucose 4,6-dehydratase: 113277780, 113289748, 113299937, 113361192.
(2) UDP-4-dehydro-6-deoxy-D-glucose <=> UDP-4-keto-rhamnose (R08704, EC 1.1.1.-, 5.1.3.-). Catalysed by 3,5-epimerase/4-reductase: 113274818, 113304323.
(3) UDP-4-keto-rhamnose <=> UDP-L-rhamnose. UDP-4-keto-rhamnose + NADPH + H+ <=> UDP-L-rhamnose + NADP+ (R08705, EC 1.1.1.-). Catalysed by 3,5-epimerase/4-reductase: 113274818, 113304323.

UDP-GlcA biosynthesis, myo-inositol => GlcA => UDP-GlcA (module M00994, complete in this genome):
(1) myo-Inositol <=> D-Glucuronate. myo-Inositol + Oxygen <=> D-Glucuronate + H2O (R01184, EC 1.13.99.1). Catalysed by inositol oxygenase: 113348064, 113348066, 113349309, 113354042.
(2) D-Glucuronate <=> D-Glucuronate 1-phosphate. ATP + D-Glucuronate <=> ADP + D-Glucuronate 1-phosphate (R01476, EC 2.7.1.43). Catalysed by glucuronokinase: 113323893, 113345802.
(3) D-Glucuronate 1-phosphate <=> UDP-glucuronate. UTP + D-Glucuronate 1-phosphate <=> Diphosphate + UDP-glucuronate (R01381, EC 2.7.7.64). Catalysed by UDP-sugar pyrophosphorylase: 113291734, 113326815, 113332494, 113358220.

Assimilatory sulfate reduction, plants, sulfate => H2S (module M00987, complete in this genome):
(1) Sulfate <=> Adenylyl sulfate. ATP + Sulfate <=> Diphosphate + Adenylyl sulfate (R00529, EC 2.7.7.4). Catalysed by 3'-phosphoadenosine 5'-phosphosulfate synthase: 113288840, 113290015, 113342454, 113347179.
(2) Adenylyl sulfate <=> Sulfite. AMP + Sulfite + Glutathione disulfide <=> Adenylyl sulfate + 2 Glutathione (R05717, EC 1.8.4.9). Catalysed by adenylyl-sulfate reductase (glutathione): 113287967, 113305261, 113315016, 113348553.
(3) Sulfite <=> Hydrogen sulfide. Hydrogen sulfide + 6 Oxidized ferredoxin + 3 H2O <=> Sulfite + 6 Reduced ferredoxin + 6 H+ (R00859, EC 1.8.7.1). Catalysed by sulfite reductase (ferredoxin): 113310312, 113320997.

Cysteine biosynthesis, serine => cysteine (module M00021, complete in this genome):
(1) L-Serine <=> O-Acetyl-L-serine. L-Serine + Acetyl-CoA <=> O-Acetyl-L-serine + CoA (R00586, EC 2.3.1.30). Catalysed by serine O-acetyltransferase: 113288149, 113289586, 113295089, 113295522, 113298451, 113299373, 113302297, 113317058, 113318940, 113319603, 113358631.
(2) O-Acetyl-L-serine + Hydrogen sulfide <=> L-Cysteine. O-Acetyl-L-serine + Hydrogen sulfide <=> L-Cysteine + Acetate (R00897, EC 2.5.1.47). Catalysed by cysteine synthase: 113284643, 113284644, 113317063, 113317979, 113317991, 113318009, 113318027, 113318056, 113333015, 113347126; L-3-cyanoalanine synthase/ cysteine synthase: 113274742.

Polyamine biosynthesis, arginine => ornithine => putrescine (module M00134, complete in this genome):
(1) L-Arginine <=> L-Ornithine. L-Arginine + H2O <=> L-Ornithine + Urea (R00551, EC 3.5.3.1). Catalysed by arginase: 113275235, 113305926.
(2) L-Ornithine <=> Putrescine. L-Ornithine <=> Putrescine + CO2 (R00670, EC 4.1.1.17). Catalysed by ornithine decarboxylase: 113289037, 113291591, 113328939.

Glutathione biosynthesis, glutamate => glutathione (module M00118, complete in this genome):
(1) L-Glutamate <=> gamma-L-Glutamyl-L-cysteine. ATP + L-Glutamate + L-Cysteine <=> ADP + Orthophosphate + gamma-L-Glutamyl-L-cysteine (R00894, EC 6.3.2.2). Catalysed by glutamate---cysteine ligase: 113283164, 113296928.
(2) gamma-L-Glutamyl-L-cysteine <=> Glutathione. ATP + gamma-L-Glutamyl-L-cysteine + Glycine <=> ADP + Orthophosphate + Glutathione (R00497, EC 6.3.2.3). Catalysed by glutathione synthase: 113315065, 113350147.

Sphingosine degradation (module M00100, complete in this genome):
(1) Sphingosine <=> Sphingosine 1-phosphate. Sphingosine + ATP <=> Sphingosine 1-phosphate + ADP (R01926, EC 2.7.1.91). Catalysed by sphingosine kinase: 113305719.
(2) Sphingosine 1-phosphate <=> Ethanolamine phosphate. Sphingosine 1-phosphate <=> Ethanolamine phosphate + Hexadecenal (R06516, EC 4.1.2.27). Catalysed by sphinganine-1-phosphate aldolase: 113271643, 113281020.

Plastoquinone biosynthesis, homogentisate + solanesyl-PP => plastoquinol (module M00933, complete in this genome):
(1) Homogentisate + all-trans-Nonaprenyl diphosphate <=> 2-Methyl-6-solanyl-1,4-benzoquinol. Homogentisate + all-trans-Nonaprenyl diphosphate <=> 2-Methyl-6-solanyl-1,4-benzoquinol + Diphosphate + CO2 (R08782, EC 2.5.1.117). Catalysed by homogentisate solanesyltransferase: 113309639.
(2) 2-Methyl-6-solanyl-1,4-benzoquinol <=> Plastoquinol-9. S-Adenosyl-L-methionine + 2-Methyl-6-solanyl-1,4-benzoquinol <=> S-Adenosyl-L-homocysteine + Plastoquinol-9 (R10709, EC 2.1.1.295). Catalysed by MPBQ/MSBQ methyltransferase: 113318712, 113342468, 113347188, 113350010.

UDP-L-Ara biosynthesis, L-Ala => UDP-L-Ala (module M00998, complete in this genome):
(1) L-Arabinose <=> beta-L-Arabinose 1-phosphate. ATP + L-Arabinose <=> ADP + beta-L-Arabinose 1-phosphate (R01754, EC 2.7.1.46). Catalysed by L-arabinokinase: 113324251, 113358796.
(2) beta-L-Arabinose 1-phosphate <=> UDP-L-arabinose. UTP + beta-L-Arabinose 1-phosphate <=> Diphosphate + UDP-L-arabinose (R03077, EC 2.7.7.64). Catalysed by UDP-sugar pyrophosphorylase: 113291734, 113326815, 113332494, 113358220.

GDP-L-Fuc biosynthesis, GDP-Man => GDP-L-Fuc (module M01016, complete in this genome):
(1) GDP-mannose <=> GDP-4-dehydro-6-deoxy-D-mannose. GDP-mannose <=> GDP-4-dehydro-6-deoxy-D-mannose + H2O (R00888, EC 4.2.1.47). Catalysed by GDPmannose 4,6-dehydratase: 113288813, 113289839.
(2) GDP-4-dehydro-6-deoxy-D-mannose <=> GDP-L-fucose. GDP-L-fucose + NADP+ <=> GDP-4-dehydro-6-deoxy-D-mannose + NADPH + H+ (R05692, EC 1.1.1.271). Catalysed by GDP-L-fucose synthase: 113297824, 113301439.

GDP-L-Fuc biosynthesis, L-Fuc => GDP-L-Fuc (module M01001, complete in this genome):
(1) L-Fucose <=> L-Fucose 1-phosphate. ATP + L-Fucose <=> ADP + L-Fucose 1-phosphate (R03161, EC 2.7.1.52). Catalysed by fucokinase / fucose-1-phosphate guanylyltransferase: 113297710, 113301503.
(2) L-Fucose 1-phosphate <=> GDP-L-fucose. GTP + L-Fucose 1-phosphate <=> Diphosphate + GDP-L-fucose (R01951, EC 2.7.7.30). Catalysed by fucokinase / fucose-1-phosphate guanylyltransferase: 113297710, 113301503.

Citrate cycle (TCA cycle, Krebs cycle) (module M00009, partly present):
(1) Acetyl-CoA + Oxaloacetate <=> Citrate. Reaction R00351 (113309208, 113321492, 113346436, 113356378), as in step 1 of module M00010.
(2) Citrate <=> Isocitrate. Reaction R01325 (113287928, 113289016, 113291462, 113304963, 113318393, 113348578), as in step 2 of module M00010. Then: Reaction R01900 (113287928, 113289016, 113291462, 113304963, 113318393, 113348578), as in step 2 of module M00010. Alternatively: Reaction R01324 (113287928, 113289016, 113291462, 113304963, 113318393, 113348578), as in step 2 of module M00010.
(3) Isocitrate <=> 2-Oxoglutarate. Reaction R01899 (113289856, 113300069, 113309939, 113318220), as in step 3 of module M00010. Then: Reaction R00268 (113289856, 113300069, 113309939, 113318220), as in step 3 of module M00010. Alternatively: Reaction R00267 (113289856, 113300069, 113309939, 113318220), as in step 3 of module M00010. Alternatively: Reaction R00709 (113289580, 113298350, 113309715, 113321846, 113336906, 113346798, 113356994), as in step 3 of module M00010.
(4) 2-Oxoglutarate + Enzyme N6-(lipoyl)lysine => [Dihydrolipoyllysine-residue succinyltransferase] S-succinyldihydrolipoyllysine. 2-Oxoglutarate + Thiamin diphosphate <=> 3-Carboxy-1-hydroxypropyl-ThPP + CO2 (R00621, EC 1.2.4.2). Catalysed by 2-oxoglutarate dehydrogenase E1 component: 113310801, 113313167, 113322874, 113343563. Then: 3-Carboxy-1-hydroxypropyl-ThPP + Enzyme N6-(lipoyl)lysine <=> [Dihydrolipoyllysine-residue succinyltransferase] S-succinyldihydrolipoyllysine + Thiamin diphosphate (R03316, EC 1.2.4.2). Catalysed by 2-oxoglutarate dehydrogenase E1 component: 113310801, 113313167, 113322874, 113343563. Alternatively: 2-Oxoglutarate + Enzyme N6-(lipoyl)lysine <=> [Dihydrolipoyllysine-residue succinyltransferase] S-succinyldihydrolipoyllysine + CO2 (R01700, EC 1.2.4.2). Catalysed by 2-oxoglutarate dehydrogenase E1 component: 113310801, 113313167, 113322874, 113343563.
(5) [Dihydrolipoyllysine-residue succinyltransferase] S-succinyldihydrolipoyllysine => Succinyl-CoA + Enzyme N6-(dihydrolipoyl)lysine. Succinyl-CoA + Enzyme N6-(dihydrolipoyl)lysine <=> CoA + [Dihydrolipoyllysine-residue succinyltransferase] S-succinyldihydrolipoyllysine (R02570, EC 2.3.1.61). Catalysed by 2-oxoglutarate dehydrogenase E2 component (dihydrolipoamide succinyltransferase): 113287983, 113303802, 113333314, 113347365.
(6) Enzyme N6-(dihydrolipoyl)lysine <=> Enzyme N6-(lipoyl)lysine. Reaction R07618 (113333129, 113334818, 113347002, 113358155), as in step 4 of module M00036.
